Cardiolipin Biosynthesis CL(18:1(9Z)/16:1(9Z)/18:1(9Z)/16:1(9Z)) (SMP0094393, PW095414)

Organism: Rattus norvegicus
Category: Metabolic

Description:
Cardiolipin (CL) is an important component of the inner mitochondrial membrane where it constitutes about 20% of the total lipid composition. It is essential for the optimal function of numerous enzymes that are involved in mitochondrial energy metabolism (Wikipedia). Cardiolipin biosynthesis occurs mainly in the mitochondria, but there also exists an alternative synthesis route for CDP-diacylglycerol that takes place in the endoplasmic reticulum. This second route may supplement this pathway. All membrane-localized enzymes are coloured dark green in the image. First, dihydroxyacetone phosphate (or glycerone phosphate) from glycolysis is used by the cytosolic enzyme glycerol-3-phosphate dehydrogenase [NAD(+)] to synthesize sn-glycerol 3-phosphate. Second, the mitochondrial outer membrane enzyme glycerol-3-phosphate acyltransferase esterifies an acyl-group to the sn-1 position of sn-glycerol 3-phosphate to form 1-acyl-sn-glycerol 3-phosphate (lysophosphatidic acid or LPA). Third, the enzyme 1-acyl-sn-glycerol-3-phosphate acyltransferase converts LPA into phosphatidic acid (PA or 1,2-diacyl-sn-glycerol 3-phosphate) by esterifying an acyl-group to the sn-2 position of the glycerol backbone. PA is then transferred to the inner mitochondrial membrane to continue cardiolipin synthesis. Fourth, magnesium-dependent phosphatidate cytidylyltransferase catalyzes the conversion of PA into CDP-diacylglycerol. Fifth, CDP-diacylglycerol--glycerol-3-phosphate 3-phosphatidyltransferase synthesizes phosphatidylglycerophosphate (PGP). Sixth, phosphatidylglycerophosphatase and protein-tyrosine phosphatase dephosphorylates PGP to form phosphatidylglycerol (PG). Last, cardiolipin synthase catalyzes the synthesis of cardiolipin by transferring a phosphatidyl group from a second CDP-diacylglycerol to PG. It requires a divalent metal cation cofactor.

Reactions and transport:
1. NADH + Dihydroxyacetone phosphate + Hydrogen Ion => NAD + Glycerol 3-phosphate; catalysed by Glycerol-3-phosphate dehydrogenase [NAD(+)], cytoplasmic (Gpd1l)
2. Oleoyl-CoA + Glycerol 3-phosphate => Coenzyme A + LPA(18:1(9Z)/0:0); catalysed by Glycerol-3-phosphate acyltransferase 2, mitochondrial (Gpat2)
3. LPA(18:1(9Z)/0:0) + Palmitoleyl-CoA => Coenzyme A + PA(18:1(9Z)/16:1(9Z)); catalysed by 1-acylglycerol-3-phosphate O-acyltransferase 1
4. Transport: PA(18:1(9Z)/16:1(9Z)) [Mitochondrial Outer Membrane] => PA(18:1(9Z)/16:1(9Z)) [Mitochondrial Inner Membrane]
5. PA(18:1(9Z)/16:1(9Z)) + Cytidine triphosphate => CDP-DG(18:1(9Z)/16:1(9Z)) + Pyrophosphate; catalysed by Phosphatidate cytidylyltransferase (Cds2); EC 2.7.7.41
6. CDP-DG(18:1(9Z)/16:1(9Z)) + Glycerol 3-phosphate => Cytidine monophosphate + PGP(18:1(9Z)/16:1(9Z)); catalysed by CDP-diacylglycerol--glycerol-3-phosphate 3-phosphatidyltransferase (Pgs1); EC 2.7.8.5
7. PGP(18:1(9Z)/16:1(9Z)) + Water => PG(18:1(9Z)/16:1(9Z)) + Phosphate; catalysed by Phosphatidylglycerophosphatase and protein-tyrosine phosphatase 1 (Ptpmt1)
8. CDP-DG(18:1(9Z)/16:1(9Z)) + PG(18:1(9Z)/16:1(9Z)) => Cytidine monophosphate + CL(18:1(9Z)/16:1(9Z)/18:1(9Z)/16:1(9Z)); catalysed by Cardiolipin synthase (CMP-forming) (Crls1)

Linked pathways:
Glycolysis via Dihydroxyacetone phosphate

Proteins:
Phosphatidate cytidylyltransferase (Cds2, G3V8W2); Phosphatidylglycerophosphatase and protein-tyrosine phosphatase 1 (Ptpmt1, G3V7B6); CDP-diacylglycerol--glycerol-3-phosphate 3-phosphatidyltransferase (Pgs1, D4A5W8); Cardiolipin synthase (CMP-forming) (Crls1, Q5U2V5); Glycerol-3-phosphate dehydrogenase [NAD(+)] (Gpd1l, D3ZAP9); Glycerol-3-phosphate acyltransferase 2, mitochondrial (Gpat2, D3ZI76); 1-acylglycerol-3-phosphate O-acyltransferase 1

Metabolites:
CDP-DG(18:1(9Z)/16:1(9Z)); CL(18:1(9Z)/16:1(9Z)/18:1(9Z)/16:1(9Z)); Coenzyme A; Cytidine monophosphate; Cytidine triphosphate; Dihydroxyacetone phosphate; Glycerol 3-phosphate; Hydrogen Ion; LPA(18:1(9Z)/0:0); NAD; NADH; Oleoyl-CoA; PA(18:1(9Z)/16:1(9Z)); PG(18:1(9Z)/16:1(9Z)); PGP(18:1(9Z)/16:1(9Z)); Palmitoleyl-CoA; Phosphate; Pyrophosphate; Water